One subsystem of Gut microbiome atlas model msp_0106, a genome-scale metabolic model of Clostridiales bacterium UBA7273 / Firmicutes bacterium CAG:240 (metagenomic species pangenome msp_0106): 16 reactions.
The model file names no subsystems; reactions are grouped by the subsystem or pathway that their identifiers have in BiGG, VMH, KEGG or MetaCyc, so a group may be only a fragment of its pathway.

- 2 NAD + CoA + Mevalonic acid <=> 2 NADH + 2 H+ + HMG-CoA in the cytosol. (R)-Mevalonate:NAD+ oxidoreductase (CoA-acetylating) (EC 1.1.1.88), no gene assigned.
- ATP + 5-phosphomevalonate <=> ADP + 5-diphosphomevalonate in the cytosol. ATP:(R)-5-phosphomevalonate phosphotransferase (EC 2.7.4.2), no gene assigned.
- ATP + 5-diphosphomevalonate => ADP + Phosphate + CO2 + Isopentenyldiphosphate in the cytosol. ATP:(R)-5-diphosphomevalonate carboxy-lyase (dehydrating) (EC 4.1.1.33), no gene assigned.
- Isopentenyldiphosphate <=> DMAPP in the cytosol. Isopentenyl-diphosphate delta3-delta2-isomerase (EC 5.3.3.2), no gene assigned.
- Isopentenyldiphosphate + DMAPP => PPi + Geranyldiphosphate in the cytosol. Dimethylallyl-diphosphate:isopentenyl-diphosphate (EC 2.5.1.1, 2.5.1.10, 2.5.1.29), no gene assigned.
- Isopentenyldiphosphate + Geranyldiphosphate => PPi + Farnesyldiphosphate in the cytosol. Geranyl-diphosphate:isopentenyl-diphosphate geranyltrans-transferase (EC 2.5.1.1, 2.5.1.10, 2.5.1.29), no gene assigned.
- Isopentenyldiphosphate + Farnesyldiphosphate => PPi + Geranylgeranyl diphosphate in the cytosol. trans,trans-Farnesyl-diphosphate:isopentenyl-diphosphate (EC 2.5.1.29), no gene assigned.
- 3 Isopentenyldiphosphate + Farnesyldiphosphate => 3 PPi + all-trans-Hexaprenyl diphosphate in the cytosol. Hexaprenyl-pyrophosphate-synthase (EC 2.5.1.83), no gene assigned.
- 7 Isopentenyldiphosphate + trans,trans,cis-Geranylgeranyl diphosphate => 7 PPi + Bactoprenyl diphosphate in the cytosol. di-trans,poly-cis-Decaprenyl-diphosphate:isopentenyl-diphosphate (EC 2.5.1.31), no gene assigned.
- CTP + 2-C-methyl-D-erythritol4-phosphate <=> PPi + 4--cytidine5-diphospho-2-C-methyl-D-erythritol in the cytosol. CTP: 2-C-Methyl-D-erythritol 4-phosphate cytidylyltransferase (EC 2.7.7.60), no gene assigned.
- ATP + 4--cytidine5-diphospho-2-C-methyl-D-erythritol <=> ADP + 2-phospho-4--cytidine5-diphospho-2-C-methyl-D-erythritol in the cytosol. ATP: 4-(Cytidine 5'-diphospho)-2-C-methyl-D-erythritol (EC 2.7.1.148), no gene assigned.
- CMP + 2-C-methyl-D-erythritol2-4-cyclodiphosphate => 2-phospho-4--cytidine5-diphospho-2-C-methyl-D-erythritol in the cytosol. 2-Phospho-4-(cytidine 5'-diphospho)-2-C-methyl-D-erythritol (EC 4.6.1.12), no gene assigned.
- NADP + 2-C-methyl-D-erythritol4-phosphate <=> NADPH + H+ + 1-deoxy-D-xylulose5-phosphate in the cytosol. 1-Deoxy-D-xylulose-5-phosphate isomeroreductase (EC 1.1.1.267), no gene assigned.
- 2-C-methyl-D-erythritol2-4-cyclodiphosphate + 2 Reducedferredoxin <=> H2O + 1-Hydroxy-2-methyl-2-butenyl 4-diphosphate + 2 Oxidizedferredoxin in the cytosol. (E)-4-hydroxy-3-methylbut-2-en-1-yl-diphosphate:oxidized ferredoxinoxidoreductase (hydrating) (EC 1.17.7.1), no gene assigned.
- NADPH + H+ + 1-Hydroxy-2-methyl-2-butenyl 4-diphosphate => H2O + NADP + Isopentenyldiphosphate in the cytosol. isopentenyl-diphosphate:NAD(P)+ oxidoreductase (EC 1.17.1.2), no gene assigned.
- NADH + H+ + 1-Hydroxy-2-methyl-2-butenyl 4-diphosphate => H2O + NAD + DMAPP in the cytosol. 1-hydroxy-2-methyl-2-(E)-butenyl 4-diphosphate reductase (dmpp) (EC 1.17.1.2), no gene assigned.

Subsystem: Terpenoid backbone biosynthesis